# ABC transporters - Bifidobacterium longum subsp. longum JDM301
KEGG pathway bll02010
Organism: Bifidobacterium longum subsp. longum JDM301 (Prokaryotes > Bacteria > Actinomycetota > Bifidobacterium)
Derived from the reference map by orthology, which does not show that the pathway is active here.
Class: Environmental Information Processing > Membrane transport

Interactions and regulation (reference wiring, genes placed by orthology)
- Key: -> activation, -| inhibition, => induced expression, =| repressed expression, --- binding, -+- dissociation, ..> indirect effect, -/- lost interaction, ... state change.
- Orthophosphate is linked to the complex of BLJ_0348 [pstB] + BLJ_0347 [pstA] + BLJ_0346 [pstC] + BLJ_0345 [pstS] (relation type not given)
- L-Cystine is linked to the complex of BLJ_1387 [tcyB] + BLJ_1388 [tcyA] (relation type not given)
- L-Glutamate is linked to the complex of BLJ_1454 [gluA] + BLJ_1451 [gluD] + BLJ_1452 [gluC] + BLJ_1137 [gluB]/BLJ_1453 [gluB] (relation type not given)
- Maltose/Maltodextrin is linked to BLJ_2016 [msmX] (relation type not given)
- Galactose oligosaccharide/Cyclomaltodextrin/Maltodextrin is linked to the complex of BLJ_2016 [msmX] + BLJ_0114 [ganQ] + BLJ_0113 [ganP] + BLJ_0112 [cycB] (relation type not given)
- L-Valine/L-Leucine/L-Isoleucine is linked to the complex of BLJ_0097 [livF] + BLJ_0096 [livG]/BLJ_1392 [livG] + BLJ_0095 [livM] + BLJ_0094 [livH]/BLJ_1393 [livH] + BLJ_0098 [livK]/BLJ_1394 [livK] (relation type not given)
- Melibiose/Raffinose/Isomaltotriose is linked to the complex of BLJ_2016 [msmX] + BLJ_0129 [msmG] group (BLJ_0129 [msmG], BLJ_1602 [msmG], BLJ_1930 [msmG], BLJ_1992 [msmG], BLJ_1999 [msmG]) + BLJ_0128 [msmF] group (BLJ_0128 [msmF], BLJ_1603 [msmF], BLJ_1931 [msmF], BLJ_1993 [msmF], BLJ_2000 [msmF]) + BLJ_0131 [msmE] group (BLJ_0131 [msmE], BLJ_1604 [msmE], BLJ_1932 [msmE], BLJ_1994 [msmE], BLJ_1996 [msmE], BLJ_2001 [msmE]) (relation type not given)
- Mannitol/D-Sorbitol is linked to BLJ_2016 [msmX] (relation type not given)
- D-Methionine is linked to the complex of BLJ_0774 [metN] + BLJ_0775 [metI] + BLJ_0773 [metQ] (relation type not given)
- Sucrose/Maltose/alpha,alpha-Trehalose is linked to BLJ_2016 [msmX] (relation type not given)
- Aldotetraouronic acid is linked to the complex of BLJ_0457 [lplC]/BLJ_1920 [lplC] + BLJ_0456 [lplB]/BLJ_1921 [lplB] + BLJ_0455 [lplA]/BLJ_1922 [lplA] (relation type not given)
- Oligopeptide is linked to the complex of BLJ_1210 [oppF] + BLJ_1211 [oppC] + BLJ_1212 [oppB] + BLJ_0919 [oppA]/BLJ_1213 [oppA] (relation type not given)
- Glutathione is linked to the complex of BLJ_1938 [gsiA] + BLJ_1939 [gsiD] + BLJ_1940 [gsiC] + BLJ_1937 [gsiB] (relation type not given)
- Cellobiose is linked to BLJ_2016 [msmX] (relation type not given)
- Chitobiose is linked to the complex of BLJ_1282 [chiG] + BLJ_1283 [chiF] + BLJ_1284 [chiE] (relation type not given)
- alpha-1,5-L-Arabinobiose/alpha-1,5-L-Arabinotriose/alpha-1,5-L-Arabinotetraose is linked to BLJ_2016 [msmX] (relation type not given)
- Chitobiose is linked to the complex of BLJ_1418 [dasC] + BLJ_1419 [dasB] + BLJ_1420 [dasA] + BLJ_2016 [msmX] (relation type not given)
- D-Glucose/D-Mannose is linked to BLJ_2016 [msmX] (relation type not given)
- AI-2/D-Ribose/D-Xylose is linked to the complex of BLJ_1521 [rbsA] + BLJ_1520 [rbsC] + BLJ_1519 [rbsB] (relation type not given)
- D-Galactofuranose is linked to the complex of BLJ_1441 [ytfQ] + BLJ_1440 [ytfR] + BLJ_1438 [ytfT]/BLJ_1439 [ytfT] (relation type not given)
- Biotin is linked to the complex of BLJ_1427 [bioM] + BLJ_1810 [bioY] (relation type not given)
- Biotin is linked to the complex of BLJ_0631 [ecfT] + BLJ_1810 [bioY] (relation type not given)
- sn-Glycerol 3-phosphate is linked to the complex of BLJ_0608 [ugpE] + BLJ_0609 [ugpA] + BLJ_0607 [ugpB] (relation type not given)

Genes
- BLJ_0096: branched-chain amino acid transport system ATP-binding protein [K01995]
- BLJ_1392: putative ABC transporter, putative membrane protein precursor with two ATP-binding domains [K01995]
- BLJ_0097: ABC-type branched-chain amino acid transport systems ATPase component [K01996]
- BLJ_0094: inner-membrane translocator [K01997]
- BLJ_1393: inner-membrane translocator [K01997]
- BLJ_0095: inner-membrane translocator [K01998]
- BLJ_0098: Extracellular ligand-binding receptor [K01999]
- BLJ_1394: Extracellular ligand-binding receptor [K01999]
- BLJ_0348: phosphate ABC transporter, ATPase subunit [K02036; EC 7.3.2.1]
- BLJ_0346: phosphate ABC transporter, inner membrane subunit PstC [K02037]
- BLJ_0347: phosphate ABC transporter, inner membrane subunit PstA [K02038]
- BLJ_0345: phosphate ABC transporter, periplasmic phosphate-binding protein [K02040]
- BLJ_0774: ATP binding protein of ABC transporter [K02071]
- BLJ_0775: ABC-type metal ion transport system permease component [K02072]
- BLJ_0773: NLPA lipoprotein [K02073]
- BLJ_1388: extracellular solute-binding protein, family 3 [K02424]
- BLJ_1810: BioY protein [K03523]
- BLJ_0607: extracellular solute-binding protein, family 1 [K05813]
- BLJ_0609: sugar ABC transporter, permease protein [K05814]
- BLJ_0608: ABC transporter, permease protein [K05815]
- BLJ_1518: RbsD/FucU transport family protein [K06726; EC 5.4.99.62]
- BLJ_0504: protein of unknown function DUF214 [K09811]
- BLJ_0503: cell division ATP-binding protein FtsE [K09812]
- BLJ_1137: extracellular solute-binding protein, family 3 [K10005]
- BLJ_1453: extracellular solute-binding protein, family 3 [K10005]
- BLJ_1452: polar amino acid ABC transporter, inner membrane subunit [K10006]
- BLJ_1451: polar amino acid ABC transporter, inner membrane subunit [K10007]
- BLJ_1454: amino acid ABC transporter ATP-binding protein, PAAT family [K10008; EC 7.4.2.1]
- BLJ_1387: polar amino acid ABC transporter, inner membrane subunit [K10009]
- BLJ_2016: ATP binding protein of ABC transporter for sugars [K10112; EC 7.5.2.-]
- BLJ_0131: extracellular solute-binding protein, family 1 [K10117]
- BLJ_1604: extracellular solute-binding protein, family 1 [K10117]
- BLJ_1932: extracellular solute-binding protein, family 1 [K10117]
- BLJ_1994: extracellular solute-binding protein, family 1 [K10117]
- BLJ_1996: extracellular solute-binding protein, family 1 [K10117]
- BLJ_2001: extracellular solute-binding protein, family 1 [K10117]
- BLJ_0128: ABC-type sugar transport systems, permease component [K10118]
- BLJ_1603: binding-protein-dependent transport systems inner membrane component [K10118]
- BLJ_1931: binding-protein-dependent transport systems inner membrane component [K10118]
- BLJ_1993: MalF-type ABC sugar transport systems permease component [K10118]
- BLJ_2000: sugar permease of ABC transporter system [K10118]
- BLJ_0129: ABC-type sugar transport system, permease component [K10119]
- BLJ_1602: ABC transporter, membrane spanning protein [K10119]
- BLJ_1930: binding-protein-dependent transport systems inner membrane component [K10119]
- BLJ_1992: MalG-type ABC sugar transport system permease component [K10119]
- BLJ_1999: sugar permease of ABC transporter system [K10119]
- BLJ_1519: periplasmic binding protein/LacI transcriptional regulator [K10439]
- BLJ_1520: inner-membrane translocator [K10440]
- BLJ_1521: monosaccharide-transporting ATPase [K10441; EC 7.5.2.7]
- BLJ_1592: ABC transporter (substrate-binding protein) [K10546]
- BLJ_1619: ABC-type xylose transport system periplasmic component [K10546]
- BLJ_1590: inner-membrane translocator [K10547]
- BLJ_1617: ABC transporter permease [K10547]
- BLJ_1591: ABC-type xylose transport system ATPase component [K10548; EC 7.5.2.-]
- BLJ_1618: ABC-type xylose transport system ATPase component [K10548; EC 7.5.2.-]
- BLJ_1440: ATP binding protein of ABC transporter [K10820; EC 7.5.2.9]
- BLJ_1210: ABC superfamily ATP binding cassette transporter ABC protein [K10823, K15583]
- BLJ_1937: extracellular solute-binding protein, family 5 [K13889]
- BLJ_1940: binding-protein-dependent transport systems inner membrane component [K13890]
- BLJ_1939: binding-protein-dependent transport systems inner membrane component [K13891]
- BLJ_1938: oligopeptide/dipeptide ABC transporter, ATPase subunit [K13892]
- BLJ_0919: extracellular solute-binding protein, family 5 [K15580]
- BLJ_1213: extracellular solute-binding protein, family 5 [K15580]
- BLJ_1212: ABC-type dipeptide/oligopeptide/nickel transport systems, permease component [K15581]
- BLJ_1211: putative ABC-type dipeptide/oligopeptide transport system, permease component [K15582]
- BLJ_0112: extracellular solute-binding protein, family 1 [K15770]
- BLJ_0113: putative sugar ABC transport system membrane protein [K15771]
- BLJ_0114: maltose/maltodextrin ABC superfamily ATP binding cassette transporter [K15772]
- BLJ_1427: ABC-type cobalt transport system ATPase component [K16784; EC 7.6.2.-]
- BLJ_0631: cobalt transport protein [K16785]
- BLJ_1284: extracellular solute-binding protein, family 1 [K17244]
- BLJ_1283: lactose ABC superfamily ATP binding cassette transporter, membrane protein [K17245]
- BLJ_1282: sugar ABC superfamily ATP binding cassette transporter, membrane protein [K17246]
- BLJ_0455: extracellular solute-binding protein, family 1 [K17318]
- BLJ_1922: extracellular solute-binding protein, family 1 [K17318]
- BLJ_0456: binding-protein-dependent transport systems inner membrane component [K17319]
- BLJ_1921: Raffinose transport system permease protein [K17319]
- BLJ_0457: binding-protein-dependent transport systems inner membrane component [K17320]
- BLJ_1920: binding-protein-dependent transport systems inner membrane component [K17320]
- BLJ_1420: extracellular solute-binding protein, family 1 [K17329]
- BLJ_1419: sugar ABC superfamily ATP binding cassette transporter permease protein [K17330]
- BLJ_1418: ABC-type sugar transport system permease component [K17331]
- BLJ_1524: ABC transporter, permease/ATP-binding protein [K18887]
- BLJ_1952: ABC transporter permease [K18887]
- BLJ_1523: ABC transporter, permease/ATP-binding protein [K18888]
- BLJ_1951: ABC transporter permease [K18888]
- BLJ_1926: ABC transporter [K18889]
- BLJ_1925: ABC-type multidrug transport system ATPase and permease component [K18890]
- BLJ_1119: ABC transporter, ATP-binding protein [K20459]
- BLJ_1118: hypothetical protein [K20460]
- BLJ_1117: hypothetical protein [K20461]
- BLJ_1441: 'D-ribose ABC superfamily ATP binding protein cassette transporter, binding protein [K23508]
- BLJ_1438: inner-membrane translocator [K23509]
- BLJ_1439: inner-membrane translocator [K23509]
